2104.464 (emmamglass/Bacterial_Pathogens_GENRE_Database): Riboflavin metabolism
Organism: Mycoplasmoides pneumoniae
4 reactions and 5 genes.
The model file names no subsystems; reactions are grouped by the subsystem or pathway that their identifiers have in BiGG, VMH, KEGG or MetaCyc, so a group may be only a fragment of its pathway.
The model names genes by KEGG entries, such as clt:CM240_0372. These are probably homologs, not this organism's own genes.

1. 5-amino-6-(5-phosphoribitylamino)uracil phosphatase, EC 3.1.3.-, 3.1.3.104
   5-Amino-6--5-phosphoribitylaminouracil + H2O → 4--1-D-Ribitylamino-5-aminouracil + Phosphate  (cytosol)
   Genes: clt:CM240_0372 or sje:AAV35_001515 or tap:GZ22_01095 or mgly:NCTC10194_00455

2. ATP:riboflavin 5'-phosphotransferase, EC 2.7.1.26
   Riboflavin + ATP ⇌ FMN + ADP  (cytosol)
   Genes: mpn:MPN158

3. ATP:FMN adenylyltransferase, EC 2.7.7.2
   ATP + FMN → PPi + FAD  (cytosol)
   Genes: mpn:MPN158

4. Fad Pyrophosphatase, EC 3.6.1.18, 3.6.1.9
   H2O + FAD → AMP + FMN + 2 H+  (cytosol)

Genes: clt:CM240_0372, sje:AAV35_001515, tap:GZ22_01095, mgly:NCTC10194_00455, mpn:MPN158